De Novo Triacylglycerol Biosynthesis TG(18:3(9Z,12Z,15Z)/22:0/22:4(7Z,10Z,13Z,16Z)) (SMP0091243, PW092263)

Organism: Rattus norvegicus
Category: Metabolic

Summary:
A triglyceride (TG, triacylglycerol, TAG, or triacylglyceride) is an ester derived from glycerol and three fatty acids. Triglycerides are the main constituents of body fat in humans and other animals, as well as vegetable fat. They are also present in the blood to enable the bidirectional transference of adipose fat and blood glucose from the liver, and are a major component of human skin oils (Wikipedia). De novo biosynthesis of triglycerides is also known as the phosphatidic acid pathway, and it is mainly associated with the liver and adipose tissue. All membrane-localized enzymes are coloured dark green in the image. First, dihydroxyacetone phosphate (or glycerone phosphate) from glycolysis is used by the cytosolic enzyme glycerol-3-phosphate dehydrogenase [NAD(+)] to synthesize sn-glycerol 3-phosphate. Second, the mitochondrial outer membrane enzyme glycerol-3-phosphate acyltransferase esterifies an acyl-group to the sn-1 position of sn-glycerol 3-phosphate to form 1-acyl-sn-glycerol 3-phosphate (lysophosphatidic acid or LPA). The next three steps are localized to the endoplasmic reticulum membrane. The enzyme 1-acyl-sn-glycerol-3-phosphate acyltransferase converts LPA into phosphatidic acid (1,2-diacyl-sn-glycerol 3-phosphate) by esterifying an acyl-group to the sn-2 position of the glycerol backbone. Next, magnesium-dependent phosphatidate phosphatase catalyzes the conversion of phosphatidic acid into diacylglycerol. Last, the enzyme diacylglycerol O-acyltransferase synthesizes triacylglycerol from diacylglycerol and a fatty acyl-CoA.

Reactions:
1. NADH + Dihydroxyacetone phosphate + Hydrogen Ion => NAD + Glycerol 3-phosphate; catalyst: Glycerol-3-phosphate dehydrogenase [NAD(+)], cytoplasmic (Gpd1l)
2. alpha-Linolenoyl-CoA + Glycerol 3-phosphate => Coenzyme A + LPA(18:3(9Z,12Z,15Z)/0:0); catalyst: Glycerol-3-phosphate acyltransferase 2, mitochondrial (Gpat2)
3. Transport: LPA(18:3(9Z,12Z,15Z)/0:0) [Mitochondrial Outer Membrane] => LPA(18:3(9Z,12Z,15Z)/0:0) [Endoplasmic Reticulum Membrane]
4. Docosanoyl-CoA + LPA(18:3(9Z,12Z,15Z)/0:0) => Coenzyme A + PA(18:3(9Z,12Z,15Z)/22:0); catalyst: 1-acylglycerol-3-phosphate O-acyltransferase 1
5. Water + PA(18:3(9Z,12Z,15Z)/22:0) => DG(18:3(9Z,12Z,15Z)/22:0/0:0) + Phosphate; catalyst: Lipin 2
6. DG(18:3(9Z,12Z,15Z)/22:0/0:0) + Adrenoyl-CoA => Coenzyme A + TG(18:3(9Z,12Z,15Z)/22:0/22:4(7Z,10Z,13Z,16Z)); catalyst: Diacylglycerol O-acyltransferase (Dgat1)

Linked pathways:
Glycolysis via Dihydroxyacetone phosphate

Proteins:
Glycerol-3-phosphate dehydrogenase [NAD(+)] (Gpd1l, D3ZAP9); Glycerol-3-phosphate acyltransferase 2, mitochondrial (Gpat2, D3ZI76); 1-acylglycerol-3-phosphate O-acyltransferase 1; Lipin 2; Diacylglycerol O-acyltransferase 1 (Dgat1, Q9ERM3)

Metabolites:
Adrenoyl-CoA; Coenzyme A; DG(18:3(9Z,12Z,15Z)/22:0/0:0); Dihydroxyacetone phosphate; Docosanoyl-CoA; Glycerol 3-phosphate; Hydrogen Ion; LPA(18:3(9Z,12Z,15Z)/0:0); NAD; NADH; PA(18:3(9Z,12Z,15Z)/22:0); Phosphate; TG(18:3(9Z,12Z,15Z)/22:0/22:4(7Z,10Z,13Z,16Z)); Water; alpha-Linolenoyl-CoA